A KEGG organism pathway
Organism: Candidozyma auris (Eukaryotes > Fungi > Ascomycetes > Pichiomycetes) (part 1 of 7)
The steps and any description are KEGG's general ones. This genome's genes are matched to them by orthology.

[Reaction sequence 1]
1. Acetyl-[acyl-carrier protein] + Malonyl-[acyl-carrier protein] <=> Acetoacetyl-[acp]. Acetyl-[acyl-carrier protein] + Malonyl-[acyl-carrier protein] <=> Acetoacetyl-[acp] + CO2 + Acyl-carrier protein (R04355, EC 2.3.1.179, 2.3.1.86). Catalysed by fatty acid synthase subunit alpha, fungi type: CJI96_0004975; 3-oxoacyl-[acyl-carrier-protein] synthase II: CJI96_0004249.
2. Acetoacetyl-[acp] <=> (3R)-3-Hydroxybutanoyl-[acyl-carrier protein]. (3R)-3-Hydroxybutanoyl-[acyl-carrier protein] + NADP+ <=> Acetoacetyl-[acp] + NADPH + H+ (R04533, EC 1.1.1.100, 2.3.1.86). Catalysed by 3-oxoacyl-[acyl-carrier protein] reductase: CJI96_0002831, CJI96_0005140; fatty acid synthase subunit alpha, fungi type: CJI96_0004975.
3. (3R)-3-Hydroxybutanoyl-[acyl-carrier protein] <=> But-2-enoyl-[acyl-carrier protein]. (3R)-3-Hydroxybutanoyl-[acyl-carrier protein] <=> But-2-enoyl-[acyl-carrier protein] + H2O (R04428, EC 2.3.1.86, 4.2.1.-). Catalysed by fatty acid synthase subunit beta, fungi type: CJI96_0001346; 3-hydroxyacyl-thioester dehydratase, fungi type: CJI96_0001261.
4. But-2-enoyl-[acyl-carrier protein] <=> Butyryl-[acp]. Butyryl-[acp] + NADP+ <=> But-2-enoyl-[acyl-carrier protein] + NADPH + H+ (R04430, EC 2.3.1.86, 1.3.1.-). Catalysed by fatty acid synthase subunit beta, fungi type: CJI96_0001346; mitochondrial enoyl-[acyl-carrier protein] reductase / trans-2-enoyl-CoA reductase: CJI96_0003817.
5. Butyryl-[acp] + Malonyl-[acyl-carrier protein] <=> 3-Oxohexanoyl-[acp]. Butyryl-[acp] + Malonyl-[acyl-carrier protein] <=> 3-Oxohexanoyl-[acp] + CO2 + Acyl-carrier protein (R04952, EC 2.3.1.179, 2.3.1.86). Catalysed by fatty acid synthase subunit alpha, fungi type: CJI96_0004975; 3-oxoacyl-[acyl-carrier-protein] synthase II: CJI96_0004249.
6. 3-Oxohexanoyl-[acp] <=> (3R)-3-Hydroxyhexanoyl-[acyl-carrier protein]. (3R)-3-Hydroxyhexanoyl-[acyl-carrier protein] + NADP+ <=> 3-Oxohexanoyl-[acp] + NADPH + H+ (R04953, EC 1.1.1.100, 2.3.1.86). Catalysed by 3-oxoacyl-[acyl-carrier protein] reductase: CJI96_0002831, CJI96_0005140; fatty acid synthase subunit alpha, fungi type: CJI96_0004975.
7. (3R)-3-Hydroxyhexanoyl-[acyl-carrier protein] <=> trans-Hex-2-enoyl-[acp]. (3R)-3-Hydroxyhexanoyl-[acyl-carrier protein] <=> trans-Hex-2-enoyl-[acp] + H2O (R04954, EC 2.3.1.86, 4.2.1.-). Catalysed by fatty acid synthase subunit beta, fungi type: CJI96_0001346; 3-hydroxyacyl-thioester dehydratase, fungi type: CJI96_0001261.
8. trans-Hex-2-enoyl-[acp] <=> Hexanoyl-[acp]. Hexanoyl-[acp] + NADP+ <=> trans-Hex-2-enoyl-[acp] + NADPH + H+ (R04956, EC 2.3.1.86, 1.3.1.-). Catalysed by fatty acid synthase subunit beta, fungi type: CJI96_0001346; mitochondrial enoyl-[acyl-carrier protein] reductase / trans-2-enoyl-CoA reductase: CJI96_0003817.
9. Hexanoyl-[acp] + Malonyl-[acyl-carrier protein] <=> 3-Oxooctanoyl-[acp]. Hexanoyl-[acp] + Malonyl-[acyl-carrier protein] <=> 3-Oxooctanoyl-[acp] + CO2 + Acyl-carrier protein (R04957, EC 2.3.1.179, 2.3.1.86). Catalysed by fatty acid synthase subunit alpha, fungi type: CJI96_0004975; 3-oxoacyl-[acyl-carrier-protein] synthase II: CJI96_0004249.
10. 3-Oxooctanoyl-[acp] <=> (3R)-3-Hydroxyoctanoyl-[acyl-carrier protein]. (3R)-3-Hydroxyoctanoyl-[acyl-carrier protein] + NADP+ <=> 3-Oxooctanoyl-[acp] + NADPH + H+ (R04536, EC 1.1.1.100, 2.3.1.86). Catalysed by 3-oxoacyl-[acyl-carrier protein] reductase: CJI96_0002831, CJI96_0005140; fatty acid synthase subunit alpha, fungi type: CJI96_0004975.
11. (3R)-3-Hydroxyoctanoyl-[acyl-carrier protein] <=> trans-Oct-2-enoyl-[acp]. (3R)-3-Hydroxyoctanoyl-[acyl-carrier protein] <=> trans-Oct-2-enoyl-[acp] + H2O (R04537, EC 2.3.1.86, 4.2.1.-). Catalysed by fatty acid synthase subunit beta, fungi type: CJI96_0001346; 3-hydroxyacyl-thioester dehydratase, fungi type: CJI96_0001261.
12. trans-Oct-2-enoyl-[acp] <=> Octanoyl-[acp]. Octanoyl-[acp] + NADP+ <=> trans-Oct-2-enoyl-[acp] + NADPH + H+ (R04959, EC 2.3.1.86, 1.3.1.-). Catalysed by fatty acid synthase subunit beta, fungi type: CJI96_0001346; mitochondrial enoyl-[acyl-carrier protein] reductase / trans-2-enoyl-CoA reductase: CJI96_0003817.
13. Octanoyl-[acp] + Malonyl-[acyl-carrier protein] <=> 3-Oxodecanoyl-[acp]. Octanoyl-[acp] + Malonyl-[acyl-carrier protein] <=> 3-Oxodecanoyl-[acp] + CO2 + Acyl-carrier protein (R04960, EC 2.3.1.179, 2.3.1.86). Catalysed by fatty acid synthase subunit alpha, fungi type: CJI96_0004975; 3-oxoacyl-[acyl-carrier-protein] synthase II: CJI96_0004249.
14. 3-Oxodecanoyl-[acp] <=> (3R)-3-Hydroxydecanoyl-[acyl-carrier protein]. (3R)-3-Hydroxydecanoyl-[acyl-carrier protein] + NADP+ <=> 3-Oxodecanoyl-[acp] + NADPH (R04534, EC 1.1.1.100, 2.3.1.86). Catalysed by 3-oxoacyl-[acyl-carrier protein] reductase: CJI96_0002831, CJI96_0005140; fatty acid synthase subunit alpha, fungi type: CJI96_0004975.
15. (3R)-3-Hydroxydecanoyl-[acyl-carrier protein] <=> trans-Dec-2-enoyl-[acp]. (3R)-3-Hydroxydecanoyl-[acyl-carrier protein] <=> trans-Dec-2-enoyl-[acp] + H2O (R04535, EC 2.3.1.86, 4.2.1.-). Catalysed by fatty acid synthase subunit beta, fungi type: CJI96_0001346; 3-hydroxyacyl-thioester dehydratase, fungi type: CJI96_0001261.
16. trans-Dec-2-enoyl-[acp] <=> Decanoyl-[acp]. Decanoyl-[acp] + NADP+ <=> trans-Dec-2-enoyl-[acp] + NADPH + H+ (R04962, EC 2.3.1.86, 1.3.1.-). Catalysed by fatty acid synthase subunit beta, fungi type: CJI96_0001346; mitochondrial enoyl-[acyl-carrier protein] reductase / trans-2-enoyl-CoA reductase: CJI96_0003817.
17. Decanoyl-[acp] + Malonyl-[acyl-carrier protein] <=> 3-Oxododecanoyl-[acp]. Decanoyl-[acp] + Malonyl-[acyl-carrier protein] <=> 3-Oxododecanoyl-[acp] + CO2 + Acyl-carrier protein (R04963, EC 2.3.1.179, 2.3.1.86). Catalysed by fatty acid synthase subunit alpha, fungi type: CJI96_0004975; 3-oxoacyl-[acyl-carrier-protein] synthase II: CJI96_0004249.
18. 3-Oxododecanoyl-[acp] <=> (3R)-3-Hydroxydodecanoyl-[acyl-carrier protein]. (3R)-3-Hydroxydodecanoyl-[acyl-carrier protein] + NADP+ <=> 3-Oxododecanoyl-[acp] + NADPH + H+ (R04964, EC 1.1.1.100, 2.3.1.86). Catalysed by 3-oxoacyl-[acyl-carrier protein] reductase: CJI96_0002831, CJI96_0005140; fatty acid synthase subunit alpha, fungi type: CJI96_0004975.
19. (3R)-3-Hydroxydodecanoyl-[acyl-carrier protein] <=> trans-Dodec-2-enoyl-[acp]. (3R)-3-Hydroxydodecanoyl-[acyl-carrier protein] <=> trans-Dodec-2-enoyl-[acp] + H2O (R04965, EC 2.3.1.86, 4.2.1.-). Catalysed by fatty acid synthase subunit beta, fungi type: CJI96_0001346; 3-hydroxyacyl-thioester dehydratase, fungi type: CJI96_0001261.
20. trans-Dodec-2-enoyl-[acp] <=> Dodecanoyl-[acyl-carrier protein]. Dodecanoyl-[acyl-carrier protein] + NADP+ <=> trans-Dodec-2-enoyl-[acp] + NADPH + H+ (R04725, EC 2.3.1.86, 1.3.1.-). Catalysed by fatty acid synthase subunit beta, fungi type: CJI96_0001346; mitochondrial enoyl-[acyl-carrier protein] reductase / trans-2-enoyl-CoA reductase: CJI96_0003817.
21. Dodecanoyl-[acyl-carrier protein] + Malonyl-[acyl-carrier protein] <=> 3-Oxotetradecanoyl-[acp]. Dodecanoyl-[acyl-carrier protein] + Malonyl-[acyl-carrier protein] <=> 3-Oxotetradecanoyl-[acp] + CO2 + Acyl-carrier protein (R04726, EC 2.3.1.179, 2.3.1.86). Catalysed by fatty acid synthase subunit alpha, fungi type: CJI96_0004975; 3-oxoacyl-[acyl-carrier-protein] synthase II: CJI96_0004249.
22. 3-Oxotetradecanoyl-[acp] <=> (3R)-3-Hydroxytetradecanoyl-[acyl-carrier protein]. (3R)-3-Hydroxytetradecanoyl-[acyl-carrier protein] + NADP+ <=> 3-Oxotetradecanoyl-[acp] + NADPH + H+ (R04566, EC 1.1.1.100, 2.3.1.86). Catalysed by 3-oxoacyl-[acyl-carrier protein] reductase: CJI96_0002831, CJI96_0005140; fatty acid synthase subunit alpha, fungi type: CJI96_0004975.
23. (3R)-3-Hydroxytetradecanoyl-[acyl-carrier protein] <=> trans-Tetradec-2-enoyl-[acp]. (3R)-3-Hydroxytetradecanoyl-[acyl-carrier protein] <=> trans-Tetradec-2-enoyl-[acp] + H2O (R04568, EC 2.3.1.86, 4.2.1.-). Catalysed by fatty acid synthase subunit beta, fungi type: CJI96_0001346; 3-hydroxyacyl-thioester dehydratase, fungi type: CJI96_0001261.
24. trans-Tetradec-2-enoyl-[acp] <=> Tetradecanoyl-[acp]. Tetradecanoyl-[acp] + NADP+ <=> trans-Tetradec-2-enoyl-[acp] + NADPH + H+ (R04967, EC 2.3.1.86, 1.3.1.-). Catalysed by fatty acid synthase subunit beta, fungi type: CJI96_0001346; mitochondrial enoyl-[acyl-carrier protein] reductase / trans-2-enoyl-CoA reductase: CJI96_0003817.
25. Tetradecanoyl-[acp] + Malonyl-[acyl-carrier protein] <=> 3-Oxohexadecanoyl-[acp]. Tetradecanoyl-[acp] + Malonyl-[acyl-carrier protein] <=> 3-Oxohexadecanoyl-[acp] + CO2 + Acyl-carrier protein (R04968, EC 2.3.1.179, 2.3.1.86). Catalysed by fatty acid synthase subunit alpha, fungi type: CJI96_0004975; 3-oxoacyl-[acyl-carrier-protein] synthase II: CJI96_0004249.
26. 3-Oxohexadecanoyl-[acp] <=> (3R)-3-Hydroxypalmitoyl-[acyl-carrier protein]. (3R)-3-Hydroxypalmitoyl-[acyl-carrier protein] + NADP+ <=> 3-Oxohexadecanoyl-[acp] + NADPH + H+ (R04543, EC 1.1.1.100, 2.3.1.86). Catalysed by 3-oxoacyl-[acyl-carrier protein] reductase: CJI96_0002831, CJI96_0005140; fatty acid synthase subunit alpha, fungi type: CJI96_0004975.
27. (3R)-3-Hydroxypalmitoyl-[acyl-carrier protein] <=> trans-Hexadec-2-enoyl-[acp]. (3R)-3-Hydroxypalmitoyl-[acyl-carrier protein] <=> trans-Hexadec-2-enoyl-[acp] + H2O (R04544, EC 2.3.1.86, 4.2.1.-). Catalysed by fatty acid synthase subunit beta, fungi type: CJI96_0001346; 3-hydroxyacyl-thioester dehydratase, fungi type: CJI96_0001261.
28. trans-Hexadec-2-enoyl-[acp] <=> Hexadecanoyl-[acp]. Hexadecanoyl-[acp] + NADP+ <=> trans-Hexadec-2-enoyl-[acp] + NADPH + H+ (R04970, EC 2.3.1.86, 1.3.1.-). Catalysed by fatty acid synthase subunit beta, fungi type: CJI96_0001346; mitochondrial enoyl-[acyl-carrier protein] reductase / trans-2-enoyl-CoA reductase: CJI96_0003817.

[Reaction sequence 2]
1. trans,trans-Farnesyl diphosphate <=> Presqualene diphosphate. 2 trans,trans-Farnesyl diphosphate <=> Diphosphate + Presqualene diphosphate (R00702, EC 2.5.1.21). Catalysed by farnesyl-diphosphate farnesyltransferase: CJI96_0004564.
2. Presqualene diphosphate <=> Squalene. Presqualene diphosphate + NADPH + H+ <=> Diphosphate + Squalene + NADP+ (R02872, EC 2.5.1.21). Catalysed by farnesyl-diphosphate farnesyltransferase: CJI96_0004564.
3. Squalene <=> (S)-2,3-Epoxysqualene. Squalene + Oxygen + [Reduced NADPH---hemoprotein reductase] <=> (S)-2,3-Epoxysqualene + [Oxidized NADPH---hemoprotein reductase] + H2O (R02874, EC 1.14.14.17). Catalysed by squalene monooxygenase: CJI96_0000987.
4. (S)-2,3-Epoxysqualene <=> Lanosterol (R03199, EC 5.4.99.7). Catalysed by lanosterol synthase: CJI96_0003797.
5. Lanosterol <=> 4,4-Dimethyl-5alpha-cholesta-8,14,24-trien-3beta-ol. Lanosterol + 3 [Reduced NADPH---hemoprotein reductase] + 3 Oxygen <=> 4,4-Dimethyl-5alpha-cholesta-8,14,24-trien-3beta-ol + Formate + 3 [Oxidized NADPH---hemoprotein reductase] + 4 H2O (R05640, EC 1.14.14.154). Catalysed by sterol 14alpha-demethylase: CJI96_0001197.
6. 4,4-Dimethyl-5alpha-cholesta-8,14,24-trien-3beta-ol <=> 14-Demethyllanosterol. 14-Demethyllanosterol + NADP+ <=> 4,4-Dimethyl-5alpha-cholesta-8,14,24-trien-3beta-ol + NADPH + H+ (R05639, EC 1.3.1.70). Catalysed by Delta14-sterol reductase: CJI96_0000856.
7. 14-Demethyllanosterol <=> 4alpha-Methylzymosterol-4-carboxylate. 14-Demethyllanosterol + 6 Ferrocytochrome b5 + 3 Oxygen + 6 H+ <=> 4alpha-Methylzymosterol-4-carboxylate + 6 Ferricytochrome b5 + 4 H2O (R07509, EC 1.14.18.9). Catalysed by methylsterol monooxygenase: CJI96_0001089.
8. 4alpha-Methylzymosterol-4-carboxylate <=> 3-Keto-4-methylzymosterol. 4alpha-Methylzymosterol-4-carboxylate + NADP+ <=> 3-Keto-4-methylzymosterol + NADPH + H+ + CO2 (R07494, EC 1.1.1.170). Catalysed by sterol-4alpha-carboxylate 3-dehydrogenase (decarboxylating): CJI96_0003179.
9. 3-Keto-4-methylzymosterol <=> 4alpha-Methylzymosterol. 3-Keto-4-methylzymosterol + NADPH + H+ <=> 4alpha-Methylzymosterol + NADP+ (R07495, EC 1.1.1.270). Catalysed by 3-keto steroid reductase: CJI96_0005271.
10. 4alpha-Methylzymosterol <=> 4alpha-Carboxy-5alpha-cholesta-8,24-dien-3beta-ol. 4alpha-Methylzymosterol + 6 Ferrocytochrome b5 + 3 Oxygen + 6 H+ <=> 4alpha-Carboxy-5alpha-cholesta-8,24-dien-3beta-ol + 6 Ferricytochrome b5 + 4 H2O (R12403, EC 1.14.18.9). Catalysed by methylsterol monooxygenase: CJI96_0001089.
11. 4alpha-Carboxy-5alpha-cholesta-8,24-dien-3beta-ol <=> Zymosterone. 4alpha-Carboxy-5alpha-cholesta-8,24-dien-3beta-ol + NADP+ <=> Zymosterone + NADPH + H+ + CO2 (R12404, EC 1.1.1.170). Catalysed by sterol-4alpha-carboxylate 3-dehydrogenase (decarboxylating): CJI96_0003179.
12. Zymosterone <=> Zymosterol. Zymosterone + NADPH + H+ <=> Zymosterol + NADP+ (R12405, EC 1.1.1.270). Catalysed by 3-keto steroid reductase: CJI96_0005271.
13. Zymosterol <=> Fecosterol. S-Adenosyl-L-methionine + Zymosterol <=> S-Adenosyl-L-homocysteine + Fecosterol (R04427, EC 2.1.1.41). Catalysed by sterol 24-C-methyltransferase: CJI96_0004127.
14. Fecosterol <=> Episterol (R07497). Catalysed by C-8 sterol isomerase: CJI96_0003733.
15. Episterol <=> 5-Dehydroepisterol. Episterol + 2 Ferrocytochrome b5 + Oxygen + 2 H+ <=> 5-Dehydroepisterol + 2 Ferricytochrome b5 + 2 H2O (R07491, EC 1.14.19.20). Catalysed by Delta7-sterol 5-desaturase: CJI96_0002270.
16. 5-Dehydroepisterol <=> Ergosta-5,7,22,24(28)-tetraen-3beta-ol. 5-Dehydroepisterol + NADPH + H+ + Oxygen <=> Ergosta-5,7,22,24(28)-tetraen-3beta-ol + NADP+ + 2 H2O (R07506, EC 1.14.19.41). Catalysed by sterol 22-desaturase: CJI96_0004850, CJI96_0004910.
17. Ergosta-5,7,22,24(28)-tetraen-3beta-ol <=> Ergosterol. Ergosterol + NADP+ <=> Ergosta-5,7,22,24(28)-tetraen-3beta-ol + NADPH + H+ (R05641, EC 1.3.1.71). Catalysed by Delta24(24(1))-sterol reductase: CJI96_0000691.
18. Ergosterol <=> Vitamin D2. Ergosterol + hn <=> Vitamin D2 (R03677). Non-enzymatic.

[Reaction sequence 3]
1. Acetyl-CoA + Oxaloacetate <=> Citrate. Citrate + CoA <=> Acetyl-CoA + H2O + Oxaloacetate (R00351, EC 2.3.3.1). Catalysed by citrate synthase: CJI96_0000496.
2. Citrate <=> Isocitrate. Citrate <=> cis-Aconitate + H2O (R01325, EC 4.2.1.3). Catalysed by aconitate hydratase: CJI96_0003704. Then: Isocitrate <=> cis-Aconitate + H2O (R01900, EC 4.2.1.3). Catalysed by aconitate hydratase: CJI96_0003704. Alternatively: Citrate <=> Isocitrate (R01324, EC 4.2.1.3). Catalysed by aconitate hydratase: CJI96_0003704.
3. Isocitrate <=> 2-Oxoglutarate. Isocitrate + NADP+ <=> Oxalosuccinate + NADPH + H+ (R01899, EC 1.1.1.42). Catalysed by isocitrate dehydrogenase: CJI96_0001367, CJI96_0001714. Then: Oxalosuccinate <=> 2-Oxoglutarate + CO2 (R00268, EC 1.1.1.42). Catalysed by isocitrate dehydrogenase: CJI96_0001367, CJI96_0001714. Alternatively: Isocitrate + NADP+ <=> 2-Oxoglutarate + CO2 + NADPH + H+ (R00267, EC 1.1.1.42). Catalysed by isocitrate dehydrogenase: CJI96_0001367, CJI96_0001714. Alternatively: Isocitrate + NAD+ <=> 2-Oxoglutarate + CO2 + NADH + H+ (R00709, EC 1.1.1.41). Catalysed by isocitrate dehydrogenase (NAD+): CJI96_0000612, CJI96_0005252.
4. 2-Oxoglutarate + Enzyme N6-(lipoyl)lysine => [Dihydrolipoyllysine-residue succinyltransferase] S-succinyldihydrolipoyllysine. 2-Oxoglutarate + Thiamin diphosphate <=> 3-Carboxy-1-hydroxypropyl-ThPP + CO2 (R00621, EC 1.2.4.2). Catalysed by 2-oxoglutarate dehydrogenase E1 component: CJI96_0004920. Then: 3-Carboxy-1-hydroxypropyl-ThPP + Enzyme N6-(lipoyl)lysine <=> [Dihydrolipoyllysine-residue succinyltransferase] S-succinyldihydrolipoyllysine + Thiamin diphosphate (R03316, EC 1.2.4.2). Catalysed by 2-oxoglutarate dehydrogenase E1 component: CJI96_0004920. Alternatively: 2-Oxoglutarate + Enzyme N6-(lipoyl)lysine <=> [Dihydrolipoyllysine-residue succinyltransferase] S-succinyldihydrolipoyllysine + CO2 (R01700, EC 1.2.4.2). Catalysed by 2-oxoglutarate dehydrogenase E1 component: CJI96_0004920.
5. [Dihydrolipoyllysine-residue succinyltransferase] S-succinyldihydrolipoyllysine => Succinyl-CoA + Enzyme N6-(dihydrolipoyl)lysine. Succinyl-CoA + Enzyme N6-(dihydrolipoyl)lysine <=> CoA + [Dihydrolipoyllysine-residue succinyltransferase] S-succinyldihydrolipoyllysine (R02570, EC 2.3.1.61). Catalysed by 2-oxoglutarate dehydrogenase E2 component (dihydrolipoamide succinyltransferase): CJI96_0003621.
6. Enzyme N6-(dihydrolipoyl)lysine <=> Enzyme N6-(lipoyl)lysine. Enzyme N6-(dihydrolipoyl)lysine + NAD+ <=> Enzyme N6-(lipoyl)lysine + NADH + H+ (R07618, EC 1.8.1.4). Catalysed by dihydrolipoyl dehydrogenase: CJI96_0001362.
7. Succinyl-CoA <=> Succinate. GTP + Succinate + CoA <=> GDP + Orthophosphate + Succinyl-CoA (R00432, EC 6.2.1.4). Catalysed by succinyl-CoA synthetase alpha subunit: CJI96_0003446; succinyl-CoA synthetase beta subunit: CJI96_0003917. Alternatively: ITP + Succinate + CoA <=> IDP + Orthophosphate + Succinyl-CoA (R00727, EC 6.2.1.4). Catalysed by succinyl-CoA synthetase alpha subunit: CJI96_0003446; succinyl-CoA synthetase beta subunit: CJI96_0003917.
8. Succinate <=> Fumarate. Quinone + Succinate <=> Hydroquinone + Fumarate (R02164, EC 1.3.5.1). Catalysed by succinate dehydrogenase (ubiquinone) flavoprotein subunit: CJI96_0003585; succinate dehydrogenase (ubiquinone) iron-sulfur subunit: CJI96_0000531; succinate dehydrogenase (ubiquinone) cytochrome b560 subunit: CJI96_0001585; succinate dehydrogenase (ubiquinone) membrane anchor subunit: CJI96_0002502, CJI96_0003470.
9. Fumarate <=> (S)-Malate. (S)-Malate <=> Fumarate + H2O (R01082, EC 4.2.1.2). Catalysed by fumarate hydratase, class II: CJI96_0003051.
10. (S)-Malate <=> Oxaloacetate. (S)-Malate + NAD+ <=> Oxaloacetate + NADH + H+ (R00342, EC 1.1.1.37). Catalysed by malate dehydrogenase: CJI96_0002002, CJI96_0003335, CJI96_0003404.

[Reaction sequence 4]
1. beta-D-Glucose 6-phosphate <=> D-Glucono-1,5-lactone 6-phosphate. beta-D-Glucose 6-phosphate + NADP+ <=> D-Glucono-1,5-lactone 6-phosphate + NADPH + H+ (R02736, EC 1.1.1.363, 1.1.1.49). Catalysed by glucose-6-phosphate 1-dehydrogenase: CJI96_0004600. Alternatively: beta-D-Glucose 6-phosphate + NAD+ <=> D-Glucono-1,5-lactone 6-phosphate + NADH + H+ (R10907, EC 1.1.1.363). Catalysed by glucose-6-phosphate 1-dehydrogenase: CJI96_0004600.
2. D-Glucono-1,5-lactone 6-phosphate <=> 6-Phospho-D-gluconate. D-Glucono-1,5-lactone 6-phosphate + H2O <=> 6-Phospho-D-gluconate (R02035, EC 3.1.1.31). Catalysed by 6-phosphogluconolactonase: CJI96_0002340, CJI96_0003923.
3. 6-Phospho-D-gluconate <=> D-Ribulose 5-phosphate. 6-Phospho-D-gluconate + NADP+ <=> D-Ribulose 5-phosphate + CO2 + NADPH + H+ (R01528, EC 1.1.1.44). Catalysed by 6-phosphogluconate dehydrogenase: CJI96_0004851, CJI96_0004911. Alternatively: 6-Phospho-D-gluconate + NAD+ <=> D-Ribulose 5-phosphate + CO2 + NADH + H+ (R10221, EC 1.1.1.343). Catalysed by 6-phosphogluconate dehydrogenase: CJI96_0004851, CJI96_0004911.
4. D-Ribulose 5-phosphate <=> D-Xylulose 5-phosphate (R01529, EC 5.1.3.1). Catalysed by ribulose-phosphate 3-epimerase: CJI96_0003204.
5. From the product of step 3: D-Ribulose 5-phosphate <=> D-Ribose 5-phosphate. D-Ribose 5-phosphate <=> D-Ribulose 5-phosphate (R01056, EC 5.3.1.6). Catalysed by ribose 5-phosphate isomerase A: CJI96_0000914.
6. D-Ribose 5-phosphate + D-Xylulose 5-phosphate <=> Sedoheptulose 7-phosphate + D-Glyceraldehyde 3-phosphate. Sedoheptulose 7-phosphate + D-Glyceraldehyde 3-phosphate <=> D-Ribose 5-phosphate + D-Xylulose 5-phosphate (R01641, EC 2.2.1.1). Catalysed by transketolase: CJI96_0002148.
7. Sedoheptulose 7-phosphate + D-Glyceraldehyde 3-phosphate <=> D-Erythrose 4-phosphate + D-Fructose 6-phosphate (R08575, EC 2.2.1.2). Catalysed by transaldolase: CJI96_0004014.
8. D-Erythrose 4-phosphate + D-Xylulose 5-phosphate <=> D-Fructose 6-phosphate + D-Glyceraldehyde 3-phosphate. D-Fructose 6-phosphate + D-Glyceraldehyde 3-phosphate <=> D-Erythrose 4-phosphate + D-Xylulose 5-phosphate (R01067, EC 2.2.1.1). Catalysed by transketolase: CJI96_0002148.
9. D-Fructose 6-phosphate <=> alpha-D-Glucose 6-phosphate. alpha-D-Glucose 6-phosphate <=> D-Fructose 6-phosphate (R13199, EC 5.3.1.9). Catalysed by glucose-6-phosphate isomerase: CJI96_0003290.
10. alpha-D-Glucose 6-phosphate <=> beta-D-Glucose 6-phosphate (R02739, EC 5.1.3.15, 5.3.1.9). Catalysed by glucose-6-phosphate 1-epimerase: CJI96_0004101; glucose-6-phosphate isomerase: CJI96_0003290.

[Reaction sequence 5]
1. 2-Oxoglutarate + Acetyl-CoA <=> (R)-2-Hydroxybutane-1,2,4-tricarboxylate. Acetyl-CoA + H2O + 2-Oxoglutarate <=> (R)-2-Hydroxybutane-1,2,4-tricarboxylate + CoA (R00271, EC 2.3.3.14). Catalysed by homocitrate synthase: CJI96_0001452, CJI96_0002255.
2. (R)-2-Hydroxybutane-1,2,4-tricarboxylate <=> (Z)-But-1-ene-1,2,4-tricarboxylate. (R)-2-Hydroxybutane-1,2,4-tricarboxylate <=> (Z)-But-1-ene-1,2,4-tricarboxylate + H2O (R03444, EC 4.2.1.-). Catalysed by homoaconitase: CJI96_0000166.
3. (Z)-But-1-ene-1,2,4-tricarboxylate <=> Homoisocitrate. Homoisocitrate <=> (Z)-But-1-ene-1,2,4-tricarboxylate + H2O (R04371, EC 4.2.1.36). Catalysed by homoaconitate hydratase: CJI96_0000218.
4. Homoisocitrate <=> 2-Oxoadipate. Homoisocitrate + NAD+ <=> 2-Oxoadipate + CO2 + NADH + H+ (R01934, EC 1.1.1.87). Catalysed by homoisocitrate dehydrogenase: CJI96_0003344.
5. 2-Oxoadipate <=> L-2-Aminoadipate. L-2-Aminoadipate + 2-Oxoglutarate <=> 2-Oxoadipate + L-Glutamate (R01939, EC 2.6.1.39). Catalysed by aromatic amino acid aminotransferase I / 2-aminoadipate transaminase: CJI96_0000113.
6. L-2-Aminoadipate <=> L-2-Aminoadipate adenylate. L-2-Aminoadipate + ATP <=> L-2-Aminoadipate adenylate + Diphosphate (R03098, EC 1.2.1.95). Catalysed by L-2-aminoadipate reductase: CJI96_0001808.
7. L-2-Aminoadipate adenylate <=> alpha-Aminoadipoyl-S-acyl enzyme. L-2-Aminoadipate adenylate + Holo-Lys2 <=> alpha-Aminoadipoyl-S-acyl enzyme + AMP (R04863, EC 1.2.1.95). Catalysed by L-2-aminoadipate reductase: CJI96_0001808.
8. alpha-Aminoadipoyl-S-acyl enzyme <=> L-2-Aminoadipate 6-semialdehyde. alpha-Aminoadipoyl-S-acyl enzyme + NADPH + H+ <=> L-2-Aminoadipate 6-semialdehyde + Holo-Lys2 + NADP+ (R04390, EC 1.2.1.95). Catalysed by L-2-aminoadipate reductase: CJI96_0001808.
9. L-2-Aminoadipate 6-semialdehyde <=> N6-(L-1,3-Dicarboxypropyl)-L-lysine. N6-(L-1,3-Dicarboxypropyl)-L-lysine + NADP+ + H2O <=> L-Glutamate + L-2-Aminoadipate 6-semialdehyde + NADPH + H+ (R02315, EC 1.5.1.10). Catalysed by saccharopine dehydrogenase (NADP+, L-glutamate forming): CJI96_0004931.
10. N6-(L-1,3-Dicarboxypropyl)-L-lysine <=> L-Lysine. N6-(L-1,3-Dicarboxypropyl)-L-lysine + NAD+ + H2O <=> L-Lysine + 2-Oxoglutarate + NADH + H+ (R00715, EC 1.5.1.7). Catalysed by saccharopine dehydrogenase (NAD+, L-lysine forming): CJI96_0001742.

[Reaction sequence 6 (genes listed for only part of it)]
1. 5-Phospho-alpha-D-ribose 1-diphosphate + L-Glutamine <=> 5-Phosphoribosylamine. 5-Phosphoribosylamine + Diphosphate + L-Glutamate <=> L-Glutamine + 5-Phospho-alpha-D-ribose 1-diphosphate + H2O (R01072, EC 2.4.2.14). Catalysed by amidophosphoribosyltransferase: CJI96_0004222.
2. 5-Phosphoribosylamine <=> 5'-Phosphoribosylglycinamide. ATP + 5-Phosphoribosylamine + Glycine <=> ADP + Orthophosphate + 5'-Phosphoribosylglycinamide (R04144, EC 6.3.4.13). Catalysed by phosphoribosylamine--glycine ligase / phosphoribosylformylglycinamidine cyclo-ligase: CJI96_0000072.
3. 5'-Phosphoribosylglycinamide <=> 5'-Phosphoribosyl-N-formylglycinamide. 10-Formyltetrahydrofolate + 5'-Phosphoribosylglycinamide <=> Tetrahydrofolate + 5'-Phosphoribosyl-N-formylglycinamide (R04325, EC 2.1.2.2). Catalysed by phosphoribosylglycinamide formyltransferase: CJI96_0000613.
4. 5'-Phosphoribosyl-N-formylglycinamide <=> 2-(Formamido)-N1-(5'-phosphoribosyl)acetamidine. ATP + 5'-Phosphoribosyl-N-formylglycinamide + L-Glutamine + H2O <=> ADP + Orthophosphate + 2-(Formamido)-N1-(5'-phosphoribosyl)acetamidine + L-Glutamate (R04463, EC 6.3.5.3). Catalysed by phosphoribosylformylglycinamidine synthase: CJI96_0002648.
5. 2-(Formamido)-N1-(5'-phosphoribosyl)acetamidine <=> Aminoimidazole ribotide. ATP + 2-(Formamido)-N1-(5'-phosphoribosyl)acetamidine <=> ADP + Orthophosphate + Aminoimidazole ribotide (R04208, EC 6.3.3.1). Catalysed by phosphoribosylamine--glycine ligase / phosphoribosylformylglycinamidine cyclo-ligase: CJI96_0000072.
6. Aminoimidazole ribotide <=> 5-Carboxyamino-1-(5-phospho-D-ribosyl)imidazole. Reaction R07404. No gene is listed for this step.
7. 5-Carboxyamino-1-(5-phospho-D-ribosyl)imidazole <=> 1-(5-Phospho-D-ribosyl)-5-amino-4-imidazolecarboxylate. Reaction R07405. No gene is listed for this step.
Alternative to steps 6-7: Aminoimidazole ribotide <=> 1-(5-Phospho-D-ribosyl)-5-amino-4-imidazolecarboxylate. 1-(5-Phospho-D-ribosyl)-5-amino-4-imidazolecarboxylate <=> Aminoimidazole ribotide + CO2 (R04209, EC 4.1.1.21). Catalysed by phosphoribosylaminoimidazole carboxylase: CJI96_0002528.
8. 1-(5-Phospho-D-ribosyl)-5-amino-4-imidazolecarboxylate <=> 1-(5'-Phosphoribosyl)-5-amino-4-(N-succinocarboxamide)-imidazole. ATP + 1-(5-Phospho-D-ribosyl)-5-amino-4-imidazolecarboxylate + L-Aspartate <=> ADP + Orthophosphate + 1-(5'-Phosphoribosyl)-5-amino-4-(N-succinocarboxamide)-imidazole (R04591, EC 6.3.2.6). Catalysed by phosphoribosylaminoimidazole-succinocarboxamide synthase: CJI96_0000824.
9. 1-(5'-Phosphoribosyl)-5-amino-4-(N-succinocarboxamide)-imidazole <=> 1-(5'-Phosphoribosyl)-5-amino-4-imidazolecarboxamide. 1-(5'-Phosphoribosyl)-5-amino-4-(N-succinocarboxamide)-imidazole <=> Fumarate + 1-(5'-Phosphoribosyl)-5-amino-4-imidazolecarboxamide (R04559, EC 4.3.2.2). Catalysed by adenylosuccinate lyase: CJI96_0003298.
10. 1-(5'-Phosphoribosyl)-5-amino-4-imidazolecarboxamide <=> 1-(5'-Phosphoribosyl)-5-formamido-4-imidazolecarboxamide. 10-Formyltetrahydrofolate + 1-(5'-Phosphoribosyl)-5-amino-4-imidazolecarboxamide <=> Tetrahydrofolate + 1-(5'-Phosphoribosyl)-5-formamido-4-imidazolecarboxamide (R04560, EC 2.1.2.3). Catalysed by phosphoribosylaminoimidazolecarboxamide formyltransferase / IMP cyclohydrolase: CJI96_0000309.
11. 1-(5'-Phosphoribosyl)-5-formamido-4-imidazolecarboxamide <=> IMP. IMP + H2O <=> 1-(5'-Phosphoribosyl)-5-formamido-4-imidazolecarboxamide (R01127, EC 3.5.4.10). Catalysed by phosphoribosylaminoimidazolecarboxamide formyltransferase / IMP cyclohydrolase: CJI96_0000309.

[Reaction sequence 7]
1. alpha-D-Glucose <=> alpha-D-Glucose 6-phosphate. ATP + alpha-D-Glucose <=> ADP + alpha-D-Glucose 6-phosphate (R01786, EC 2.7.1.1). Catalysed by hexokinase: CJI96_0002367, CJI96_0004012, CJI96_0005120.
2. alpha-D-Glucose 6-phosphate <=> D-Fructose 6-phosphate. Reaction R13199 (CJI96_0003290), as in step 9 of reaction sequence 4.
3. D-Fructose 6-phosphate <=> D-Fructose 1,6-bisphosphate. ATP + D-Fructose 6-phosphate <=> ADP + D-Fructose 1,6-bisphosphate (R00756, EC 2.7.1.11). Catalysed by 6-phosphofructokinase 1: CJI96_0003718, CJI96_0005332.
4. D-Fructose 1,6-bisphosphate <=> Glycerone phosphate + D-Glyceraldehyde 3-phosphate (R01068, EC 4.1.2.13). Catalysed by fructose-bisphosphate aldolase, class II: CJI96_0004025.
5. Glycerone phosphate <=> D-Glyceraldehyde 3-phosphate. D-Glyceraldehyde 3-phosphate <=> Glycerone phosphate (R01015, EC 5.3.1.1). Catalysed by triosephosphate isomerase (TIM): CJI96_0000333.
6. D-Glyceraldehyde 3-phosphate <=> 3-Phospho-D-glyceroyl phosphate. D-Glyceraldehyde 3-phosphate + Orthophosphate + NAD+ <=> 3-Phospho-D-glyceroyl phosphate + NADH + H+ (R01061, EC 1.2.1.12). Catalysed by glyceraldehyde 3-phosphate dehydrogenase (phosphorylating): CJI96_0001843, CJI96_0003070.
7. 3-Phospho-D-glyceroyl phosphate <=> 3-Phospho-D-glycerate. ATP + 3-Phospho-D-glycerate <=> ADP + 3-Phospho-D-glyceroyl phosphate (R01512, EC 2.7.2.3). Catalysed by phosphoglycerate kinase: CJI96_0000318.
8. 3-Phospho-D-glycerate <=> 2-Phospho-D-glycerate. 2-Phospho-D-glycerate <=> 3-Phospho-D-glycerate (R01518, EC 5.4.2.11). Catalysed by 2,3-bisphosphoglycerate-dependent phosphoglycerate mutase: CJI96_0001905, CJI96_0005397.
9. 2-Phospho-D-glycerate <=> Phosphoenolpyruvate. 2-Phospho-D-glycerate <=> Phosphoenolpyruvate + H2O (R00658, EC 4.2.1.11). Catalysed by enolase 1/2/3: CJI96_0001000.
10. Phosphoenolpyruvate <=> Pyruvate. ATP + Pyruvate <=> ADP + Phosphoenolpyruvate (R00200, EC 2.7.1.40). Catalysed by pyruvate kinase: CJI96_0002165.

[Reaction sequence 8 (genes listed for only part of it)]
1. L-Aspartate <=> 4-Phospho-L-aspartate. ATP + L-Aspartate <=> ADP + 4-Phospho-L-aspartate (R00480, EC 2.7.2.4). Catalysed by aspartate kinase: CJI96_0001754.
2. 4-Phospho-L-aspartate <=> L-Aspartate 4-semialdehyde. L-Aspartate 4-semialdehyde + Orthophosphate + NADP+ <=> 4-Phospho-L-aspartate + NADPH + H+ (R02291, EC 1.2.1.11). Catalysed by aspartate-semialdehyde dehydrogenase: CJI96_0002180.
3. L-Aspartate 4-semialdehyde <=> L-Homoserine. L-Homoserine + NAD+ <=> L-Aspartate 4-semialdehyde + NADH + H+ (R01773, EC 1.1.1.3). Catalysed by homoserine dehydrogenase: CJI96_0001492. Alternatively: L-Homoserine + NADP+ <=> L-Aspartate 4-semialdehyde + NADPH + H+ (R01775, EC 1.1.1.3). Catalysed by homoserine dehydrogenase: CJI96_0001492.
4. L-Homoserine <=> O-Succinyl-L-homoserine. Succinyl-CoA + L-Homoserine <=> CoA + O-Succinyl-L-homoserine (R01777, EC 2.3.1.46). Catalysed by homoserine O-acetyltransferase/O-succinyltransferase: CJI96_0000550.
5. O-Succinyl-L-homoserine <=> L-Cystathionine. O-Succinyl-L-homoserine + L-Cysteine <=> L-Cystathionine + Succinate (R03260, EC 2.5.1.48). Catalysed by cystathionine gamma-synthase: CJI96_0001762.
6. From the product of step 3: L-Homoserine <=> O-Phospho-L-homoserine. ATP + L-Homoserine <=> ADP + O-Phospho-L-homoserine (R01771, EC 2.7.1.39). Catalysed by homoserine kinase: CJI96_0001198.
7. O-Phospho-L-homoserine <=> L-Cystathionine. Reaction R13363. No gene is listed for this step.
8. L-Cystathionine <=> L-Homocysteine. L-Cystathionine + H2O <=> L-Homocysteine + Ammonia + Pyruvate (R01286, EC 4.4.1.13). Catalysed by cysteine-S-conjugate beta-lyase: CJI96_0000110.
9. L-Homocysteine <=> L-Methionine. 5-Methyltetrahydropteroyltri-L-glutamate + L-Homocysteine <=> Tetrahydropteroyltri-L-glutamate + L-Methionine (R04405, EC 2.1.1.14). Catalysed by 5-methyltetrahydropteroyltriglutamate--homocysteine methyltransferase: CJI96_0001102.

[Reaction sequence 9]
1. ADP <=> dADP. dADP + Thioredoxin disulfide + H2O <=> Thioredoxin + ADP (R02017, EC 1.17.4.1). Catalysed by ribonucleoside-diphosphate reductase subunit M1: CJI96_0003902, CJI96_0004550; ribonucleoside-diphosphate reductase subunit M2: CJI96_0003755.
2. dADP <=> dATP. ATP + dADP <=> ADP + dATP (R01137, EC 2.7.4.6). Catalysed by nucleoside-diphosphate kinase: CJI96_0003282.
3. New starting compound: GDP <=> dGDP. dGDP + Thioredoxin disulfide + H2O <=> GDP + Thioredoxin (R02019, EC 1.17.4.1). Catalysed by ribonucleoside-diphosphate reductase subunit M1: CJI96_0003902, CJI96_0004550; ribonucleoside-diphosphate reductase subunit M2: CJI96_0003755.
4. dGDP <=> dGTP. ATP + dGDP <=> ADP + dGTP (R01857, EC 2.7.4.6). Catalysed by nucleoside-diphosphate kinase: CJI96_0003282.
5. New starting compound: CDP <=> dCDP. dCDP + Thioredoxin disulfide + H2O <=> Thioredoxin + CDP (R02024, EC 1.17.4.1). Catalysed by ribonucleoside-diphosphate reductase subunit M1: CJI96_0003902, CJI96_0004550; ribonucleoside-diphosphate reductase subunit M2: CJI96_0003755.
6. dCDP <=> dCTP. ATP + dCDP <=> ADP + dCTP (R02326, EC 2.7.4.6). Catalysed by nucleoside-diphosphate kinase: CJI96_0003282.
7. New starting compound: UDP <=> dUDP. dUDP + Thioredoxin disulfide + H2O <=> Thioredoxin + UDP (R02018, EC 1.17.4.1). Catalysed by ribonucleoside-diphosphate reductase subunit M1: CJI96_0003902, CJI96_0004550; ribonucleoside-diphosphate reductase subunit M2: CJI96_0003755.
8. dUDP <=> dUTP. ATP + dUDP <=> ADP + dUTP (R02331, EC 2.7.4.6). Catalysed by nucleoside-diphosphate kinase: CJI96_0003282.

[Reaction sequence 10 (genes listed for only part of it)]
1. L-Methionine <=> S-Adenosyl-L-methionine. Orthophosphate + Diphosphate + S-Adenosyl-L-methionine <=> ATP + L-Methionine + H2O (R00177, EC 2.5.1.6). Catalysed by S-adenosylmethionine synthetase: CJI96_0001178.
2. S-Adenosyl-L-methionine <=> S-Adenosylmethioninamine. S-Adenosyl-L-methionine + H+ <=> S-Adenosylmethioninamine + CO2 (R00178, EC 4.1.1.50). Catalysed by S-adenosylmethionine decarboxylase: CJI96_0001152.
3. S-Adenosylmethioninamine <=> 5'-Methylthioadenosine. S-Adenosylmethioninamine + Putrescine <=> 5'-Methylthioadenosine + Spermidine (R01920, EC 2.5.1.16). Catalysed by spermidine synthase: CJI96_0003706.
4. 5'-Methylthioadenosine <=> 5-Methylthio-D-ribose. Reaction R01401. No gene is listed for this step.

Name of this pathway: Metabolic pathways - Candidozyma auris
KEGG pathway caur01100
Class: Pathway map
